Pathway: Nucleotide excision repair - Rhodococcus sp. M8-50
KEGG pathway rhos03420
Organism: Rhodococcus sp. M8-50 (Prokaryotes > Bacteria > Actinomycetota > Rhodococcus)
Projected from a reference pathway through KEGG orthologs, so not all of it need apply to this organism.
Only part of this genome's gene assignments is listed here.
Class: Genetic Information Processing > Replication and repair

## Genes
ligA (QWW67_06190): DNA ligase (NAD+) [K01972; EC 6.5.1.2]
polA (QWW67_04365): DNA polymerase I [K02335; EC 2.7.7.7]
QWW67_06645: ATP-dependent DNA helicase UvrD2 [K03657; EC 5.6.2.4]
pcrA (QWW67_24330): DNA helicase PcrA [K03657; EC 5.6.2.4]
uvrA (QWW67_04075): excinuclease ABC subunit A [K03701]
uvrB (QWW67_04280): excinuclease ABC subunit B [K03702]
uvrC (QWW67_02880): excinuclease ABC subunit C [K03703]
mfd (QWW67_24945): transcription-repair coupling factor (superfamily II helicase) [K03723; EC 5.6.2.4]
